Path2Models BMID000000142097: Thiamine metabolism
Organism: Sulfolobus acidocaldarius N8
7 reactions and 6 genes.
The model assigns no subsystems; reactions are grouped by the KEGG pathway of their KEGG reaction, so a group may be only a fragment of its pathway. Arrows are two-way because the pipeline did not curate directions.

- H2O + Thiamine <=> H(+) + 4-amino-5-hydroxymethyl-2-methylpyrimidine + 5-(2-hydroxyethyl)-4-methylthiazole in the intracellular. Thiamin hydrolase (EC 3.5.99.2), encoded by tenA.
- 4-amino-5-hydroxymethyl-2-methylpyrimidine <=> 5-amino-1-(5-phosphonato-D-ribosyl)imidazol-3-ium in the intracellular. R03472, encoded by thiC.
- H(+) + ADP + 4-amino-2-methyl-5-phosphonatomethylpyrimidine(2-) <=> ATP + 4-amino-5-hydroxymethyl-2-methylpyrimidine in the intracellular. ATP:4-amino-5-hydroxymethyl-2-methylpyrimidine 5-phosphotransferase (EC 2.7.1.49), encoded by thiD.
- [Enzyme]-S-sulfanylcysteine + C15813 <=> C15814 in the intracellular. R07461, encoded by SACN8_RS11085.
- 2-Methyl-4-amino-5-hydroxymethylpyrimidine diphosphate + ADP <=> ATP + 4-amino-2-methyl-5-phosphonatomethylpyrimidine(2-) in the intracellular. ATP:4-amino-2-methyl-5-phosphomethylpyrimidine phosphotransferase (EC 2.7.4.7), encoded by thiD.
- H2O + Thiamine diphosphate <=> H(+) + thiamine(1+) monophosphate(2-) + phosphate in the intracellular. Thiamin diphosphate phosphohydrolase (EC 3.6.1.15), encoded by SACN8_RS00050 or SACN8_RS03350.
- ATP + thiamine(1+) monophosphate(2-) <=> ADP + Thiamine diphosphate in the intracellular. ATP:thiamin-phosphate phosphotransferase (EC 2.7.4.16), encoded by SACN8_RS03350 or SACN8_RS00050.

Genes: SACN8_RS00050, SACN8_RS03350, tenA, SACN8_RS11085, thiC, thiD